A KEGG organism pathway
Organism: Trypanosoma brucei gambiense (Eukaryotes > Protists > Euglenozoa > Kinetoplasts)
Derived from the reference map by orthology, which does not show that the pathway is active here.

Reaction sequence 1:
Step 1: Pyruvate + Thiamin diphosphate => 2-(alpha-Hydroxyethyl)thiamine diphosphate. Pyruvate + Thiamin diphosphate <=> 2-(alpha-Hydroxyethyl)thiamine diphosphate + CO2 (R00014, EC 1.2.4.1). Catalysed by pyruvate dehydrogenase E1 component subunit alpha: TbgDal_X15320; pyruvate dehydrogenase E1 component subunit beta: TbgDal_III1650.
Step 2: 2-(alpha-Hydroxyethyl)thiamine diphosphate + Enzyme N6-(lipoyl)lysine <=> [Dihydrolipoyllysine-residue acetyltransferase] S-acetyldihydrolipoyllysine + Thiamin diphosphate (R03270, EC 1.2.4.1). Catalysed by pyruvate dehydrogenase E1 component subunit alpha: TbgDal_X15320; pyruvate dehydrogenase E1 component subunit beta: TbgDal_III1650.
Step 3: [Dihydrolipoyllysine-residue acetyltransferase] S-acetyldihydrolipoyllysine <=> Acetyl-CoA + Enzyme N6-(dihydrolipoyl)lysine. Acetyl-CoA + Enzyme N6-(dihydrolipoyl)lysine <=> CoA + [Dihydrolipoyllysine-residue acetyltransferase] S-acetyldihydrolipoyllysine (R02569, EC 2.3.1.12). Catalysed by pyruvate dehydrogenase E2 component (dihydrolipoyllysine-residue acetyltransferase): TbgDal_X2850, TbgDal_X9270.
- Alternative to steps 1-3: Pyruvate => Acetyl-CoA. Pyruvate + CoA + NAD+ <=> Acetyl-CoA + CO2 + NADH + H+ (R00209, EC 1.2.1.104). Catalysed by pyruvate dehydrogenase E1 component subunit alpha: TbgDal_X15320; pyruvate dehydrogenase E1 component subunit beta: TbgDal_III1650; dihydrolipoyl dehydrogenase: TbgDal_III4790, TbgDal_IV5230, TbgDal_VIII7640, TbgDal_XI18870; pyruvate dehydrogenase E2 component (dihydrolipoyllysine-residue acetyltransferase): TbgDal_X2850, TbgDal_X9270.
Step 4: Enzyme N6-(dihydrolipoyl)lysine <=> Enzyme N6-(lipoyl)lysine. Enzyme N6-(dihydrolipoyl)lysine + NAD+ <=> Enzyme N6-(lipoyl)lysine + NADH + H+ (R07618, EC 1.8.1.4). Catalysed by dihydrolipoyl dehydrogenase: TbgDal_III4790, TbgDal_IV5230, TbgDal_VIII7640, TbgDal_XI18870.

Further reactions:
- Pyruvate <=> Phosphoenolpyruvate. ATP + Pyruvate + Orthophosphate <=> AMP + Phosphoenolpyruvate + Diphosphate (R00206, EC 2.7.9.1). Catalysed by pyruvate, orthophosphate dikinase: TbgDal_XI7080.
- Oxaloacetate <=> (S)-Malate. (S)-Malate + NAD+ <=> Oxaloacetate + NADH + H+ (R00342, EC 1.1.1.37). Catalysed by malate dehydrogenase: TbgDal_XI12570; malate dehydrogenase: TbgDal_X18820, TbgDal_X3180, TbgDal_X3190.
- Phosphoenolpyruvate => Pyruvate. ATP + Pyruvate <=> ADP + Phosphoenolpyruvate (R00200, EC 2.7.1.40). Catalysed by pyruvate kinase: TbgDal_X16510, TbgDal_X16520.
- Acetyl phosphate => Acetate. Acetyl phosphate + H2O <=> Acetate + Orthophosphate (R00317, EC 3.6.1.7). Catalysed by acylphosphatase: TbgDal_III1960.
- Acetate <=> Acetyl adenylate. ATP + Acetate <=> Diphosphate + Acetyl adenylate (R00316, EC 6.2.1.1). Catalysed by acetyl-CoA synthetase: TbgDal_VIII1970.
- Acetyl adenylate <=> Acetyl-CoA. Acetyl adenylate + CoA <=> AMP + Acetyl-CoA (R00236, EC 6.2.1.1). Catalysed by acetyl-CoA synthetase: TbgDal_VIII1970.
- Acetyl-CoA => Malonyl-CoA. ATP + Acetyl-CoA + HCO3- <=> ADP + Orthophosphate + Malonyl-CoA (R00742, EC 6.4.1.2). Catalysed by acetyl-CoA carboxylase / biotin carboxylase 1: TbgDal_VIII7320.
- Oxaloacetate <=> Phosphoenolpyruvate. ATP + Oxaloacetate <=> ADP + Phosphoenolpyruvate + CO2 (R00341, EC 4.1.1.49). Catalysed by phosphoenolpyruvate carboxykinase (ATP): TbgDal_II2340.
- Phosphoenolpyruvate => Pyruvate. Nucleoside triphosphate + Pyruvate <=> NDP + Phosphoenolpyruvate (R02320, EC 2.7.1.40). Catalysed by pyruvate kinase: TbgDal_X16510, TbgDal_X16520.
- (S)-Malate <=> Fumarate. (S)-Malate <=> Fumarate + H2O (R01082, EC 4.2.1.2). Catalysed by fumarate hydratase, class I: TbgDal_III4940, TbgDal_XI5700.
- Ethanol <=> Acetaldehyde. Ethanol + NADP+ <=> Acetaldehyde + NADPH + H+ (R00746, EC 1.1.1.2). Catalysed by alcohol dehydrogenase (NADP+): TbgDal_II3200.
- Acetaldehyde <=> Acetate. Acetaldehyde + NAD+ + H2O <=> Acetate + NADH + H+ (R00710, EC 1.2.1.3). Catalysed by aldehyde dehydrogenase (NAD+): TbgDal_VI2840.
- (R)-S-Lactoylglutathione => (R)-Lactate. (R)-S-Lactoylglutathione + H2O <=> Glutathione + (R)-Lactate (R01736, EC 3.1.2.6). Catalysed by hydroxyacylglutathione hydrolase: TbgDal_IV1180, TbgDal_VI780.

Compounds on the reference map, across all species:
Pyruvate; Acetyl-CoA; Acetate; Oxaloacetate; Succinate; Formate; Thiamin diphosphate; Phosphoenolpyruvate; Malonyl-CoA; Acetaldehyde; Fumarate; (S)-Malate; (S)-Lactate; Acetyl phosphate; (R)-Lactate; Acetoacetyl-CoA; (S)-Lactaldehyde; Ethanol; Methylglyoxal; (R)-Lactaldehyde; (R)-2-Hydroxybutane-1,2,4-tricarboxylate; (R)-2-Ethylmalate; alpha-Isopropylmalate; Acetylenedicarboxylate; (R)-S-Lactoylglutathione; 2-Hydroxyethylenedicarboxylate; 2-(alpha-Hydroxyethyl)thiamine diphosphate; Acetyl adenylate; 2-Propylmalate; Enzyme N6-(lipoyl)lysine; Enzyme N6-(dihydrolipoyl)lysine; [Dihydrolipoyllysine-residue acetyltransferase] S-acetyldihydrolipoyllysine

The pathway described above: Pyruvate metabolism - Trypanosoma brucei gambiense
KEGG pathway tbg00620
Class: Metabolism > Carbohydrate metabolism

Modules complete in this genome:
- Pyruvate oxidation, pyruvate => acetyl-CoA (M00307)

Related pathways:
- Glycolysis / Gluconeogenesis; Citrate cycle (TCA cycle); Fatty acid biosynthesis; Alanine, aspartate and glutamate metabolism; Glycine, serine and threonine metabolism; Valine, leucine and isoleucine biosynthesis; Glyoxylate and dicarboxylate metabolism; Propanoate metabolism; Butanoate metabolism; Nicotinate and nicotinamide metabolism
